Pathway: Carbon metabolism - Gallionella capsiferriformans
KEGG pathway gca01200
Organism: Gallionella capsiferriformans (Prokaryotes > Bacteria > Betaproteobacteria > Gallionella)
Projected from a reference pathway through KEGG orthologs, so not all of it need apply to this organism.
Class: Pathway map

Carbon metabolism is the most basic aspect of life. This map presents an overall view of central carbon metabolism, where the number of carbons is shown for each compound denoted by a circle, excluding a cofactor (CoA, CoM, THF, or THMPT) that is replaced by an asterisk. The map contains carbon utilization pathways of glycolysis (map00010), pentose phosphate pathway (map00030), and citrate cycle (map00020), and six known carbon fixation pathways (map00710 and map00720) as well as some pathways of methane metabolism (map00680). The six carbon fixation pathways are: (1) reductive pentose phosphate cycle (Calvin cycle) in plants and cyanobacteria that perform oxygenic photosynthesis, (2) reductive citrate cycle in photosynthetic green sulfur bacteria and some chemolithoautotrophs, (3) 3-hydroxypropionate bi-cycle in photosynthetic green nonsulfur bacteria, two variants of 4-hydroxybutyrate pathways in Crenarchaeota called (4) hydroxypropionate-hydroxybutyrate cycle and (5) dicarboxylate-hydroxybutyrate cycle, and (6) reductive acetyl-CoA pathway in methanogenic bacteria.

Reductive pentose phosphate cycle (Calvin cycle) (module M00165, complete in this genome):
1) CO2 + D-Ribulose 1,5-bisphosphate => 3-Phospho-D-glycerate. D-Ribulose 1,5-bisphosphate + CO2 + H2O <=> 2 3-Phospho-D-glycerate (R00024, EC 4.1.1.39). Catalysed by ribulose-bisphosphate carboxylase large chain: Galf_0034.
2) 3-Phospho-D-glycerate <=> 3-Phospho-D-glyceroyl phosphate. ATP + 3-Phospho-D-glycerate <=> ADP + 3-Phospho-D-glyceroyl phosphate (R01512, EC 2.7.2.3). Catalysed by phosphoglycerate kinase: Galf_0030.
3) 3-Phospho-D-glyceroyl phosphate <=> D-Glyceraldehyde 3-phosphate. D-Glyceraldehyde 3-phosphate + Orthophosphate + NAD+ <=> 3-Phospho-D-glyceroyl phosphate + NADH + H+ (R01061, EC 1.2.1.12). Catalysed by glyceraldehyde 3-phosphate dehydrogenase (phosphorylating): Galf_0029.
4) D-Glyceraldehyde 3-phosphate <=> Glycerone phosphate (R01015, EC 5.3.1.1). Catalysed by triosephosphate isomerase (TIM): Galf_2146.
5) D-Glyceraldehyde 3-phosphate + Glycerone phosphate <=> D-Fructose 1,6-bisphosphate. D-Fructose 1,6-bisphosphate <=> Glycerone phosphate + D-Glyceraldehyde 3-phosphate (R01068, EC 4.1.2.13). Catalysed by fructose-bisphosphate aldolase, class II: Galf_0032; fructose-bisphosphate aldolase, class I: Galf_1709.
6) D-Fructose 1,6-bisphosphate => D-Fructose 6-phosphate. D-Fructose 1,6-bisphosphate + H2O <=> D-Fructose 6-phosphate + Orthophosphate (R00762, EC 3.1.3.11). Catalysed by fructose-1,6-bisphosphatase I: Galf_0037.
7) D-Fructose 6-phosphate + D-Glyceraldehyde 3-phosphate <=> D-Erythrose 4-phosphate + D-Xylulose 5-phosphate (R01067, EC 2.2.1.1). Catalysed by transketolase: Galf_0028, Galf_1086, Galf_1087.
8) D-Erythrose 4-phosphate + Glycerone phosphate => Sedoheptulose 1,7-bisphosphate. Sedoheptulose 1,7-bisphosphate <=> Glycerone phosphate + D-Erythrose 4-phosphate (R01829, EC 4.1.2.13). Catalysed by fructose-bisphosphate aldolase, class II: Galf_0032; fructose-bisphosphate aldolase, class I: Galf_1709.
9) From the product of step 7: D-Erythrose 4-phosphate + D-Fructose 6-phosphate <=> Sedoheptulose 7-phosphate + D-Glyceraldehyde 3-phosphate. Sedoheptulose 7-phosphate + D-Glyceraldehyde 3-phosphate <=> D-Erythrose 4-phosphate + D-Fructose 6-phosphate (R08575, EC 2.2.1.2). Catalysed by transaldolase: Galf_1911.
10) From the product of step 8: Sedoheptulose 1,7-bisphosphate => Sedoheptulose 7-phosphate. Reaction R01845. No gene is listed for this step.
11) Sedoheptulose 7-phosphate + D-Glyceraldehyde 3-phosphate <=> D-Ribose 5-phosphate + D-Xylulose 5-phosphate (R01641, EC 2.2.1.1). Catalysed by transketolase: Galf_0028, Galf_1086, Galf_1087.
12) D-Ribose 5-phosphate <=> D-Ribulose 5-phosphate (R01056, EC 5.3.1.6). Catalysed by ribose 5-phosphate isomerase A: Galf_2504.
13) From the product of step 11: D-Xylulose 5-phosphate <=> D-Ribulose 5-phosphate. D-Ribulose 5-phosphate <=> D-Xylulose 5-phosphate (R01529, EC 5.1.3.1). Catalysed by ribulose-phosphate 3-epimerase: Galf_2701.
14) D-Ribulose 5-phosphate => D-Ribulose 1,5-bisphosphate. ATP + D-Ribulose 5-phosphate <=> ADP + D-Ribulose 1,5-bisphosphate (R01523, EC 2.7.1.19). Catalysed by phosphoribulokinase: Galf_2873.

Pentose phosphate pathway (Pentose phosphate cycle) (module M00004, complete in this genome):
1) beta-D-Glucose 6-phosphate => D-Glucono-1,5-lactone 6-phosphate. beta-D-Glucose 6-phosphate + NADP+ <=> D-Glucono-1,5-lactone 6-phosphate + NADPH + H+ (R02736, EC 1.1.1.363, 1.1.1.49). Catalysed by glucose-6-phosphate 1-dehydrogenase: Galf_1908. Alternatively: beta-D-Glucose 6-phosphate + NAD+ <=> D-Glucono-1,5-lactone 6-phosphate + NADH + H+ (R10907, EC 1.1.1.363). Catalysed by glucose-6-phosphate 1-dehydrogenase: Galf_1908.
2) D-Glucono-1,5-lactone 6-phosphate => 6-Phospho-D-gluconate. D-Glucono-1,5-lactone 6-phosphate + H2O <=> 6-Phospho-D-gluconate (R02035, EC 3.1.1.31). Catalysed by 6-phosphogluconolactonase: Galf_1906.
3) 6-Phospho-D-gluconate => D-Ribulose 5-phosphate. 6-Phospho-D-gluconate + NADP+ <=> D-Ribulose 5-phosphate + CO2 + NADPH + H+ (R01528, EC 1.1.1.44). Catalysed by 6-phosphogluconate dehydrogenase: Galf_1905. Alternatively: 6-Phospho-D-gluconate + NAD+ <=> D-Ribulose 5-phosphate + CO2 + NADH + H+ (R10221, EC 1.1.1.343). Catalysed by 6-phosphogluconate dehydrogenase: Galf_1905.
4) D-Ribulose 5-phosphate <=> D-Xylulose 5-phosphate. Reaction R01529 (Galf_2701), as in step 13 of module M00165.
5) From the product of step 3: D-Ribulose 5-phosphate <=> D-Ribose 5-phosphate. Reaction R01056 (Galf_2504), as in step 12 of module M00165.
6) D-Ribose 5-phosphate + D-Xylulose 5-phosphate <=> Sedoheptulose 7-phosphate + D-Glyceraldehyde 3-phosphate. Reaction R01641 (Galf_0028, Galf_1086, Galf_1087), as in step 11 of module M00165.
7) Sedoheptulose 7-phosphate + D-Glyceraldehyde 3-phosphate <=> D-Erythrose 4-phosphate + D-Fructose 6-phosphate. Reaction R08575 (Galf_1911), as in step 9 of module M00165.
8) D-Erythrose 4-phosphate + D-Xylulose 5-phosphate <=> D-Fructose 6-phosphate + D-Glyceraldehyde 3-phosphate. Reaction R01067 (Galf_0028, Galf_1086, Galf_1087), as in step 7 of module M00165.
9) D-Fructose 6-phosphate <=> alpha-D-Glucose 6-phosphate. alpha-D-Glucose 6-phosphate <=> D-Fructose 6-phosphate (R13199, EC 5.3.1.9). Catalysed by glucose-6-phosphate isomerase: Galf_1368.
10) alpha-D-Glucose 6-phosphate <=> beta-D-Glucose 6-phosphate (R02739, EC 5.3.1.9). Catalysed by glucose-6-phosphate isomerase: Galf_1368.

Glycolysis (Embden-Meyerhof pathway), glucose => pyruvate (module M00001, complete in this genome):
1) alpha-D-Glucose => alpha-D-Glucose 6-phosphate. ATP + alpha-D-Glucose <=> ADP + alpha-D-Glucose 6-phosphate (R01786, EC 2.7.1.2). Catalysed by glucokinase: Galf_1325, Galf_1907.
2) alpha-D-Glucose 6-phosphate <=> D-Fructose 6-phosphate. Reaction R13199 (Galf_1368), as in step 9 of module M00004.
3) D-Fructose 6-phosphate => D-Fructose 1,6-bisphosphate. ATP + D-Fructose 6-phosphate <=> ADP + D-Fructose 1,6-bisphosphate (R00756, EC 2.7.1.11). Catalysed by ATP-dependent phosphofructokinase / diphosphate-dependent phosphofructokinase: Galf_1238, Galf_1572.
4) D-Fructose 1,6-bisphosphate <=> Glycerone phosphate + D-Glyceraldehyde 3-phosphate. Reaction R01068 (Galf_0032, Galf_1709), as in step 5 of module M00165.
5) Glycerone phosphate <=> D-Glyceraldehyde 3-phosphate. Reaction R01015 (Galf_2146), as in step 4 of module M00165.
6) D-Glyceraldehyde 3-phosphate <=> 3-Phospho-D-glyceroyl phosphate. Reaction R01061 (Galf_0029), as in step 3 of module M00165.
7) 3-Phospho-D-glyceroyl phosphate <=> 3-Phospho-D-glycerate. Reaction R01512 (Galf_0030), as in step 2 of module M00165.
8) 3-Phospho-D-glycerate <=> 2-Phospho-D-glycerate. 2-Phospho-D-glycerate <=> 3-Phospho-D-glycerate (R01518, EC 5.4.2.12). Catalysed by 2,3-bisphosphoglycerate-independent phosphoglycerate mutase: Galf_0212.
9) 2-Phospho-D-glycerate <=> Phosphoenolpyruvate. 2-Phospho-D-glycerate <=> Phosphoenolpyruvate + H2O (R00658, EC 4.2.1.11). Catalysed by enolase 1/2/3: Galf_2205.
10) Phosphoenolpyruvate => Pyruvate. ATP + Pyruvate <=> ADP + Phosphoenolpyruvate (R00200, EC 2.7.1.40). Catalysed by pyruvate kinase: Galf_0031.

Citrate cycle (TCA cycle, Krebs cycle) (module M00009, complete in this genome):
1) Acetyl-CoA + Oxaloacetate <=> Citrate. Citrate + CoA <=> Acetyl-CoA + H2O + Oxaloacetate (R00351, EC 2.3.3.1, 2.3.3.5). Catalysed by citrate synthase: Galf_1336; 2-methylcitrate synthase: Galf_0094.
2) Citrate => Isocitrate. Citrate <=> cis-Aconitate + H2O (R01325, EC 4.2.1.3). Catalysed by aconitate hydratase A / 2-methylisocitrate dehydratase: Galf_1209. Then: Isocitrate <=> cis-Aconitate + H2O (R01900, EC 4.2.1.3). Catalysed by aconitate hydratase A / 2-methylisocitrate dehydratase: Galf_1209. Alternatively: Citrate <=> Isocitrate (R01324, EC 4.2.1.3). Catalysed by aconitate hydratase A / 2-methylisocitrate dehydratase: Galf_1209.
3) Isocitrate => 2-Oxoglutarate. Isocitrate + NADP+ <=> Oxalosuccinate + NADPH + H+ (R01899, EC 1.1.1.42). Catalysed by isocitrate dehydrogenase: Galf_2246. Then: Oxalosuccinate <=> 2-Oxoglutarate + CO2 (R00268, EC 1.1.1.42). Catalysed by isocitrate dehydrogenase: Galf_2246. Alternatively: Isocitrate + NADP+ <=> 2-Oxoglutarate + CO2 + NADPH + H+ (R00267, EC 1.1.1.42). Catalysed by isocitrate dehydrogenase: Galf_2246.
4) 2-Oxoglutarate + Enzyme N6-(lipoyl)lysine => [Dihydrolipoyllysine-residue succinyltransferase] S-succinyldihydrolipoyllysine. 2-Oxoglutarate + Thiamin diphosphate <=> 3-Carboxy-1-hydroxypropyl-ThPP + CO2 (R00621, EC 1.2.4.2). Catalysed by 2-oxoglutarate dehydrogenase E1 component: Galf_1337. Then: 3-Carboxy-1-hydroxypropyl-ThPP + Enzyme N6-(lipoyl)lysine <=> [Dihydrolipoyllysine-residue succinyltransferase] S-succinyldihydrolipoyllysine + Thiamin diphosphate (R03316, EC 1.2.4.2). Catalysed by 2-oxoglutarate dehydrogenase E1 component: Galf_1337. Alternatively: 2-Oxoglutarate + Enzyme N6-(lipoyl)lysine <=> [Dihydrolipoyllysine-residue succinyltransferase] S-succinyldihydrolipoyllysine + CO2 (R01700, EC 1.2.4.2). Catalysed by 2-oxoglutarate dehydrogenase E1 component: Galf_1337.
5) [Dihydrolipoyllysine-residue succinyltransferase] S-succinyldihydrolipoyllysine => Succinyl-CoA + Enzyme N6-(dihydrolipoyl)lysine. Succinyl-CoA + Enzyme N6-(dihydrolipoyl)lysine <=> CoA + [Dihydrolipoyllysine-residue succinyltransferase] S-succinyldihydrolipoyllysine (R02570, EC 2.3.1.61). Catalysed by 2-oxoglutarate dehydrogenase E2 component (dihydrolipoamide succinyltransferase): Galf_1338.
6) Enzyme N6-(dihydrolipoyl)lysine => Enzyme N6-(lipoyl)lysine. Enzyme N6-(dihydrolipoyl)lysine + NAD+ <=> Enzyme N6-(lipoyl)lysine + NADH + H+ (R07618, EC 1.8.1.4). Catalysed by dihydrolipoyl dehydrogenase: Galf_0424.
7) Succinyl-CoA <=> Succinate. ATP + Succinate + CoA <=> ADP + Orthophosphate + Succinyl-CoA (R00405, EC 6.2.1.5). Catalysed by succinyl-CoA synthetase alpha subunit: Galf_2559; succinyl-CoA synthetase beta subunit: Galf_2560.
8) Succinate <=> Fumarate. Quinone + Succinate <=> Hydroquinone + Fumarate (R02164, EC 1.3.5.1). Catalysed by succinate dehydrogenase flavoprotein subunit: Galf_1333; succinate dehydrogenase iron-sulfur subunit: Galf_1334; succinate dehydrogenase cytochrome b subunit: Galf_1331; succinate dehydrogenase membrane anchor subunit: Galf_1332.
9) Fumarate <=> (S)-Malate. (S)-Malate <=> Fumarate + H2O (R01082, EC 4.2.1.2). Catalysed by fumarate hydratase, class I: Galf_1175; fumarate hydratase, class II: Galf_2059.
10) (S)-Malate => Oxaloacetate. (S)-Malate + NAD+ <=> Oxaloacetate + NADH + H+ (R00342, EC 1.1.1.37). Catalysed by malate dehydrogenase: Galf_1330. Alternatively: (S)-Malate + Quinone <=> Oxaloacetate + Hydroquinone (R00361, EC 1.1.5.4). Catalysed by malate dehydrogenase (quinone): Galf_0098.

Methylcitrate cycle (module M00982, complete in this genome):
1) Oxaloacetate + Propanoyl-CoA <=> 2-Methylcitrate. 2-Methylcitrate + CoA <=> Propanoyl-CoA + Oxaloacetate + H2O (R00931, EC 2.3.3.5). Catalysed by 2-methylcitrate synthase: Galf_0094.
2) 2-Methylcitrate => 2-Methyl-trans-aconitate. 2-Methylcitrate <=> 2-Methyl-trans-aconitate + H2O (R11263, EC 4.2.1.117). Catalysed by 2-methylcitrate dehydratase (2-methyl-trans-aconitate forming): Galf_0095.
3) 2-Methyl-trans-aconitate <=> (Z)-But-2-ene-1,2,3-tricarboxylate (R11264, EC 5.3.3.-). Catalysed by 2-methylaconitate isomerase: Galf_0096.
4) (Z)-But-2-ene-1,2,3-tricarboxylate <=> (2S,3R)-3-Hydroxybutane-1,2,3-tricarboxylate. (2S,3R)-3-Hydroxybutane-1,2,3-tricarboxylate <=> (Z)-But-2-ene-1,2,3-tricarboxylate + H2O (R04425, EC 4.2.1.99). Catalysed by aconitate hydratase A / 2-methylisocitrate dehydratase: Galf_1209.
5) (2S,3R)-3-Hydroxybutane-1,2,3-tricarboxylate <=> Succinate. (2S,3R)-3-Hydroxybutane-1,2,3-tricarboxylate <=> Pyruvate + Succinate (R00409, EC 4.1.3.30). Catalysed by methylisocitrate lyase: Galf_0093.
6) Succinate <=> Fumarate. Reaction R02164 (Galf_1333, Galf_1334, Galf_1331, Galf_1332), as in step 8 of module M00009.
7) Fumarate <=> (S)-Malate. Reaction R01082 (Galf_1175, Galf_2059), as in step 9 of module M00009.
8) (S)-Malate => Oxaloacetate. Reaction R00342 (Galf_1330), as in step 10 of module M00009. Alternatively: Reaction R00361 (Galf_0098), as in step 10 of module M00009.

Glycine cleavage system (module M00621, complete in this genome):
1) Glycine + Lipoylprotein <=> [Protein]-S8-aminomethyldihydrolipoyllysine + CO2 (R03425, EC 1.4.4.2). Catalysed by glycine cleavage system P protein (glycine dehydrogenase): Galf_2806.
2) [Protein]-S8-aminomethyldihydrolipoyllysine + Tetrahydrofolate <=> Dihydrolipoylprotein + 5,10-Methylenetetrahydrofolate + Ammonia (R04125, EC 2.1.2.10). Catalysed by glycine cleavage system T protein (aminomethyltransferase): Galf_2804.
3) Dihydrolipoylprotein => Lipoylprotein. Dihydrolipoylprotein + NAD+ <=> Lipoylprotein + NADH + H+ (R03815, EC 1.8.1.4). Catalysed by dihydrolipoyl dehydrogenase: Galf_0424.
4) From the substrate of step 2: Glycine + Tetrahydrofolate => Ammonia + 5,10-Methylenetetrahydrofolate. Glycine + Tetrahydrofolate + NAD+ <=> 5,10-Methylenetetrahydrofolate + Ammonia + CO2 + NADH + H+ (R01221, EC 1.4.1.27). Catalysed by glycine cleavage system P protein (glycine dehydrogenase): Galf_2806; dihydrolipoyl dehydrogenase: Galf_0424; glycine cleavage system T protein (aminomethyltransferase): Galf_2804; glycine cleavage system H protein: Galf_2805.

Serine biosynthesis, glycerate-3P => serine (module M00020, complete in this genome):
1) 3-Phospho-D-glycerate => 3-Phosphonooxypyruvate. 3-Phospho-D-glycerate + NAD+ <=> 3-Phosphonooxypyruvate + NADH + H+ (R01513, EC 1.1.1.95). Catalysed by D-3-phosphoglycerate dehydrogenase / 2-oxoglutarate reductase: Galf_1138.
2) 3-Phosphonooxypyruvate => O-Phospho-L-serine. O-Phospho-L-serine + 2-Oxoglutarate <=> 3-Phosphonooxypyruvate + L-Glutamate (R04173, EC 2.6.1.52). Catalysed by phosphoserine aminotransferase: Galf_1137.
3) O-Phospho-L-serine => L-Serine. O-Phospho-L-serine + H2O <=> L-Serine + Orthophosphate (R00582, EC 3.1.3.3). Catalysed by phosphoserine phosphatase: Galf_2010.

Cysteine biosynthesis, serine => cysteine (module M00021, complete in this genome):
1) L-Serine => O-Acetyl-L-serine. L-Serine + Acetyl-CoA <=> O-Acetyl-L-serine + CoA (R00586, EC 2.3.1.30). Catalysed by serine O-acetyltransferase: Galf_0642.
2) O-Acetyl-L-serine + Hydrogen sulfide => L-Cysteine. O-Acetyl-L-serine + Hydrogen sulfide <=> L-Cysteine + Acetate (R00897, EC 2.5.1.47). Catalysed by cysteine synthase: Galf_0586.

Reductive citrate cycle (Arnon-Buchanan cycle) (module M00173, partly present):
1) Acetyl-CoA <=> Pyruvate. 2 Reduced ferredoxin + Acetyl-CoA + CO2 + 2 H+ <=> 2 Oxidized ferredoxin + Pyruvate + CoA (R01196, EC 1.2.7.1). Catalysed by pyruvate ferredoxin oxidoreductase alpha subunit: Galf_0061; pyruvate ferredoxin oxidoreductase beta subunit: Galf_0060; pyruvate ferredoxin oxidoreductase gamma subunit: Galf_0062.
2) Pyruvate => Phosphoenolpyruvate. ATP + Pyruvate + H2O <=> AMP + Phosphoenolpyruvate + Orthophosphate (R00199, EC 2.7.9.2). Catalysed by pyruvate, water dikinase: Galf_2563.
3) Phosphoenolpyruvate => Oxaloacetate. Orthophosphate + Oxaloacetate <=> H2O + Phosphoenolpyruvate + CO2 (R00345, EC 4.1.1.31). Catalysed by phosphoenolpyruvate carboxylase: Galf_2512.
4) Oxaloacetate <=> (S)-Malate. Reaction R00342 (Galf_1330), as in step 10 of module M00009.
5) (S)-Malate <=> Fumarate. Reaction R01082 (Galf_1175, Galf_2059), as in step 9 of module M00009.
6) Fumarate <=> Succinate. Reaction R02164 (Galf_1333, Galf_1334, Galf_1331, Galf_1332), as in step 8 of module M00009.
7) Succinate <=> Succinyl-CoA. Reaction R00405 (Galf_2559, Galf_2560), as in step 7 of module M00009.
8) Succinyl-CoA <=> 2-Oxoglutarate. Reaction R01197. No gene is listed for this step.
9) 2-Oxoglutarate <=> Isocitrate. Reaction R00267 (Galf_2246), as in step 3 of module M00009.
10) Isocitrate => cis-Aconitate. Reaction R01900 (Galf_1209), as in step 2 of module M00009.
11) cis-Aconitate => Citrate. Reaction R01325 (Galf_1209), as in step 2 of module M00009.
12) Citrate => (3S)-Citryl-CoA. Reaction R01322. No gene is listed for this step.
13) (3S)-Citryl-CoA => Oxaloacetate + Acetyl-CoA. Reaction R00354. No gene is listed for this step.

Further reactions:
Acetyl-CoA => Malonyl-CoA. ATP + Acetyl-CoA + HCO3- <=> ADP + Orthophosphate + Malonyl-CoA (R00742, EC 6.4.1.2). Catalysed by acetyl-CoA carboxylase, biotin carboxylase subunit: Galf_2882; acetyl-CoA carboxylase carboxyl transferase subunit alpha: Galf_1401; acetyl-CoA carboxylase carboxyl transferase subunit beta: Galf_0501; acetyl-CoA carboxylase biotin carboxyl carrier protein: Galf_2880.
L-erythro-3-Methylmalyl-CoA <=> 2-Methylfumaryl-CoA. L-erythro-3-Methylmalyl-CoA <=> 2-Methylfumaryl-CoA + H2O (R05076, EC 4.2.1.148). Catalysed by 2-methylfumaryl-CoA hydratase: Galf_0005.
(S)-3-Hydroxybutanoyl-CoA <=> Acetoacetyl-CoA. (S)-3-Hydroxybutanoyl-CoA + NAD+ <=> Acetoacetyl-CoA + NADH + H+ (R01975, EC 1.1.1.35). Catalysed by 3-hydroxyacyl-CoA dehydrogenase: Galf_1860.
D-Ribulose 1,5-bisphosphate => 2-Phosphoglycolate + 3-Phospho-D-glycerate. D-Ribulose 1,5-bisphosphate + Oxygen <=> 3-Phospho-D-glycerate + 2-Phosphoglycolate (R03140, EC 4.1.1.39). Catalysed by ribulose-bisphosphate carboxylase large chain: Galf_0034.
Glycine => L-Serine. 5,10-Methylenetetrahydrofolate + Glycine + H2O <=> Tetrahydrofolate + L-Serine (R00945, EC 2.1.2.1). Catalysed by glycine hydroxymethyltransferase: Galf_0904, Galf_2348.
Acetate <=> Acetyl phosphate. ATP + Acetate <=> ADP + Acetyl phosphate (R00315, EC 2.7.2.1). Catalysed by acetate kinase: Galf_1758.
Acetate => Acetyl-CoA. ATP + Acetate + CoA <=> AMP + Diphosphate + Acetyl-CoA (R00235, EC 6.2.1.1). Catalysed by acetyl-CoA synthetase: Galf_0009, Galf_2208.
10-Formyltetrahydrofolate => 5,10-Methenyltetrahydrofolate. 5,10-Methenyltetrahydrofolate + H2O <=> 10-Formyltetrahydrofolate + H+ (R01655, EC 3.5.4.9). Catalysed by methylenetetrahydrofolate dehydrogenase (NADP+) / methenyltetrahydrofolate cyclohydrolase: Galf_1236.
5,10-Methenyltetrahydrofolate => 5,10-Methylenetetrahydrofolate. 5,10-Methylenetetrahydrofolate + NADP+ <=> 5,10-Methenyltetrahydrofolate + NADPH (R01220, EC 1.5.1.5). Catalysed by methylenetetrahydrofolate dehydrogenase (NADP+) / methenyltetrahydrofolate cyclohydrolase: Galf_1236.
5,10-Methylenetetrahydrofolate => 5-Methyltetrahydrofolate. 5-Methyltetrahydrofolate + NAD+ <=> 5,10-Methylenetetrahydrofolate + NADH + H+ (R07168, EC 1.5.1.54). Catalysed by methylenetetrahydrofolate reductase (NADH): Galf_2647.
(S)-Malate <=> Pyruvate + CO2. (S)-Malate + NADP+ <=> Pyruvate + CO2 + NADPH + H+ (R00216, EC 1.1.1.40). Catalysed by malate dehydrogenase (oxaloacetate-decarboxylating)(NADP+): Galf_2598.
D-Ribose 5-phosphate <=> 5-Phospho-alpha-D-ribose 1-diphosphate. ATP + D-Ribose 5-phosphate <=> AMP + 5-Phospho-alpha-D-ribose 1-diphosphate (R01049, EC 2.7.6.1). Catalysed by ribose-phosphate pyrophosphokinase: Galf_0477.
Pyruvate => Acetyl-CoA. Pyruvate + CoA + NAD+ <=> Acetyl-CoA + CO2 + NADH + H+ (R00209, EC 1.2.1.104). Catalysed by pyruvate dehydrogenase E1 component: Galf_2670; dihydrolipoyl dehydrogenase: Galf_0424; pyruvate dehydrogenase E2 component (dihydrolipoyllysine-residue acetyltransferase): Galf_2671.
2-Oxoglutarate => Succinyl-CoA. 2-Oxoglutarate + CoA + NAD+ <=> Succinyl-CoA + CO2 + NADH + H+ (R08549, EC 1.2.1.105). Catalysed by 2-oxoglutarate dehydrogenase E1 component: Galf_1337; dihydrolipoyl dehydrogenase: Galf_0424; 2-oxoglutarate dehydrogenase E2 component (dihydrolipoamide succinyltransferase): Galf_1338.
alpha-D-Glucose 6-phosphate <=> beta-D-Fructose 6-phosphate (R02740, EC 5.3.1.9). Catalysed by glucose-6-phosphate isomerase: Galf_1368.
L-Serine => Ammonia + Pyruvate. L-Serine <=> Pyruvate + Ammonia (R00220, EC 4.3.1.19). Catalysed by threonine dehydratase: Galf_2668.

Modules complete in this genome:
Serine biosynthesis, glycerate-3P => serine (M00020)
Cysteine biosynthesis, serine => cysteine (M00021)
Citrate cycle, first carbon oxidation, oxaloacetate => 2-oxoglutarate (M00010)
Citrate cycle, second carbon oxidation, 2-oxoglutarate => oxaloacetate (M00011)
Glycolysis, core module involving three-carbon compounds (M00002)
Pentose phosphate pathway (Pentose phosphate cycle) (M00004)
PRPP biosynthesis, ribose-5P => PRPP (M00005)
Pentose phosphate pathway, oxidative phase, glucose-6P => ribulose-5P (M00006)
Glycolysis (Embden-Meyerhof pathway), glucose => pyruvate (M00001)
Pentose phosphate pathway, non-oxidative phase, fructose-6P => ribose-5P (M00007)
Citrate cycle (TCA cycle, Krebs cycle) (M00009)
Glycine cleavage system (M00621)
CAM (Crassulacean acid metabolism), dark (M00168)
Pyruvate oxidation, pyruvate => acetyl-CoA (M00307)
Reductive pentose phosphate cycle (Calvin cycle) (M00165)
Methylcitrate cycle (M00982)
